One subsystem of output_orthofinder_from_HS (PaulineGHG/aucomana), a genome-scale metabolic model of an organism or community that the file does not name: 6 reactions and 10 genes.

1. acetyl-CoA acetyltransferase
   2 acetyl-CoA ⇌ CoA + acetoacetyl-CoA  (cytosol)
   Genes: (SF2854) or (SF3921) or (SF2420)

2. fatty oxidation complex, alpha subunit FadJ
   (S)-3-hydroxybutanoyl-CoA + NAD+ ⇌ acetoacetyl-CoA + NADH + H+  (cytosol)
   Genes: (SF3922) or (SF2419)

3. methylmalonyl-CoA mutase
   (R)-methylmalonyl-CoA ⇌ succinyl-CoA  (cytosol)
   Genes: SF2902

4. carbonic anhydrase
   hydrogencarbonate + H+ ⇌ CO2 + H2O  (cytosol)
   Genes: SF0123

5. acetyl-CoA carboxylase, biotin carboxylase
   a [biotin carboxyl-carrier-protein dimer]-N6-biotinyl-L-lysine + hydrogencarbonate + ATP → phosphate + a [carboxyl-carrier protein dimer]-N6-carboxybiotinyl-L-lysine + ADP + H+  (cytosol)
   Genes: SF3294

6. acetyl-CoA carboxylase, carboxyl transferase, beta subunit
   acetyl-CoA + a [carboxyl-carrier protein dimer]-N6-carboxybiotinyl-L-lysine → malonyl-CoA + a [biotin carboxyl-carrier-protein dimer]-N6-biotinyl-L-lysine  (cytosol)
   Genes: (SF2392) or (SF0175)

Subsystem: 3-hydroxypropanoate/4-hydroxybutanate cycle